One subsystem of Gut microbiome atlas model msp_1356, a genome-scale metabolic model of Anaeromassilibacillus sp. An250 (metagenomic species pangenome msp_1356): 3 reactions.
The model file names no subsystems; reactions are grouped by the subsystem or pathway that their identifiers have in BiGG, VMH, KEGG or MetaCyc, so a group may be only a fragment of its pathway.

1. Indole-3-acetaldehyde:NAD+ oxidoreductase, EC 1.2.1.3
   H2O + NAD + Indoleacetaldehyde → NADH + 2 H+ + Indoleacetate  (cytosol)

2. Indole-3-acetamide amidohydrolase, EC 3.5.1.4
   H2O + Indole-3-acetamide → NH3 + Indoleacetate  (cytosol)

3. 5-Hydroxyindoleacetaldehyde:NAD+ oxidoreductase, EC 1.2.1.3
   H2O + NAD + 5-Hydroxyindoleacetaldehyde → NADH + 2 H+ + 5-Hydroxyindoleacetate  (cytosol)

Subsystem: Tryptophan metabolism